Starch and sucrose metabolism in Chlamydia trachomatis IU824
Subsystem of Path2Models BMID000000142245, a genome-scale metabolic model of Chlamydia trachomatis IU824. It holds 9 reactions and 10 genes.
The model assigns no subsystems; reactions are grouped by the KEGG pathway of their KEGG reaction, so a group may be only a fragment of its pathway. Arrows are two-way because the pipeline did not curate directions.

- beta-D-fructofuranose 6-phosphate(2-) <=> alpha-D-glucose 6-phosphate(2-) in the intracellular. alpha-D-Glucose 6-phosphate ketol-isomerase (EC 5.3.1.9), encoded by BN197_3811 or MetaCyc_GJU4_399_MONOMER.
- alpha-D-glucose 6-phosphate(2-) <=> alpha-D-glucose 1-phosphate(2-) in the intracellular. alpha-D-Glucose 1-phosphate 1,6-phosphomutase (EC 5.4.2.10, 5.4.2.2, 5.4.2.5, 5.4.2.6, 5.4.2.8), encoded by MetaCyc_GJU4_309_MONOMER.
- H(+) + ATP + alpha-D-glucose 1-phosphate(2-) <=> diphosphate(3-) + ADP-D-glucose in the intracellular. ATP:alpha-D-glucose-1-phosphate adenylyltransferase (EC 2.7.7.27), encoded by BN197_4961 or MetaCyc_GJU4_519_MONOMER.
- linear maltodextrin + ADP <=> ADP-D-glucose + linear maltodextrin in the intracellular. ADP-glucose:1,4-alpha-D-glucan 4-alpha-D-glucosyltransferase (EC 2.4.1.21), encoded by BN197_8091.
- linear maltodextrin <=> starch in the intracellular. 1,4-alpha-D-Glucan:1,4-alpha-D-glucan 6-alpha-D-(1,4-alpha-D-glucano)-transferase (EC 2.4.1.18), encoded by BN197_8801.
- linear maltodextrin + alpha-D-glucose 1-phosphate(2-) <=> starch + phosphate in the intracellular. 1,4-alpha-D-Glucan:orthophosphate alpha-D-glucosyltransferase (EC 2.4.1.1), encoded by BN197_2481.
- alpha,alpha-trehalose <=> starch in the intracellular. R09995, encoded by BN197_0431.
- maltose <=> D-glucopyranose + linear maltodextrin in the intracellular. 1,4-alpha-D-Glucan:1,4-alpha-D-glucan 4-alpha-D-glycosyltransferase (EC 2.4.1.25), encoded by BN197_0881.
- maltose + H2O <=> 2 alpha-D-glucose in the intracellular. maltose glucohydrolase (EC 3.2.1.20), encoded by BN197_0881.

Genes: BN197_3811, MetaCyc_GJU4_399_MONOMER, BN197_4961, MetaCyc_GJU4_519_MONOMER, BN197_8801, BN197_2481, BN197_0881, BN197_8091, BN197_0431, MetaCyc_GJU4_309_MONOMER